Pathway: Biosynthesis of cofactors - Pelosinus fermentans (part 1 of 2)
KEGG pathway pft01240
Organism: Pelosinus fermentans (Prokaryotes > Bacteria > other Bacillota > Pelosinus)
Genes are placed on KEGG's reference pathway by orthology. The organism may not use every step.
Class: Pathway map

Cobalamin biosynthesis, anaerobic, uroporphyrinogen III => sirohydrochlorin => cobyrinate a,c-diamide (module M00924, complete in this genome):
Step 1: Uroporphyrinogen III => Precorrin 2. 2 S-Adenosyl-L-methionine + Uroporphyrinogen III <=> 2 S-Adenosyl-L-homocysteine + Precorrin 2 (R03194, EC 2.1.1.107). Catalysed by uroporphyrinogen III methyltransferase / synthase: JBW_04486.
Step 2: Precorrin 2 => Sirohydrochlorin. Precorrin 2 + NAD+ <=> Sirohydrochlorin + NADH + H+ (R03947, EC 1.3.1.76). Catalysed by precorrin-2 dehydrogenase: JBW_04489.
Step 3: Sirohydrochlorin => Cobalt-sirohydrochlorin. Sirohydrochlorin + Cobalt ion <=> Cobalt-sirohydrochlorin + 2 H+ (R05807, EC 4.99.1.3). Catalysed by sirohydrochlorin cobaltochelatase: JBW_03384, JBW_03397.
Step 4: Cobalt-sirohydrochlorin => Cobalt-factor III. Cobalt-sirohydrochlorin + S-Adenosyl-L-methionine <=> Cobalt-factor III + S-Adenosyl-L-homocysteine (R05808, EC 2.1.1.151). Catalysed by precorrin-2/cobalt-factor-2 C20-methyltransferase: JBW_03385.
Step 5: Cobalt-factor III => Cobalt-precorrin 4. S-Adenosyl-L-methionine + Cobalt-factor III + Reduced acceptor <=> S-Adenosyl-L-homocysteine + Cobalt-precorrin 4 + Acceptor (R11580, EC 2.1.1.272). Catalysed by precorrin-3B C17-methyltransferase / cobalt-factor III methyltransferase: JBW_02357.
Step 6: Cobalt-precorrin 4 => Cobalt-precorrin 5A. Cobalt-precorrin 4 + S-Adenosyl-L-methionine <=> Cobalt-precorrin 5A + S-Adenosyl-L-homocysteine (R05810, EC 2.1.1.271). Catalysed by precorrin-4/cobalt-precorrin-4 C11-methyltransferase: JBW_02359.
Step 7: Cobalt-precorrin 5A => Cobalt-precorrin 5B. Cobalt-precorrin 5A + H2O <=> Cobalt-precorrin 5B + Acetaldehyde (R07772, EC 3.7.1.12). Catalysed by cobalt-precorrin 5A hydrolase: JBW_02358.
Step 8: Cobalt-precorrin 5B => Cobalt-precorrin 6. Cobalt-precorrin 5B + S-Adenosyl-L-methionine <=> Cobalt-precorrin 6 + S-Adenosyl-L-homocysteine (R07773, EC 2.1.1.195). Catalysed by cobalt-precorrin-5B (C1)-methyltransferase: JBW_02362.
Step 9: Cobalt-precorrin 6 => Cobalt-dihydro-precorrin 6. Cobalt-precorrin 6 + NADH + H+ <=> Cobalt-dihydro-precorrin 6 + NAD+ (R05812, EC 1.3.1.106). Catalysed by precorrin-6A/cobalt-precorrin-6A reductase: JBW_02356.
Step 10: Cobalt-dihydro-precorrin 6 => Cobalt-precorrin 7. Cobalt-dihydro-precorrin 6 + S-Adenosyl-L-methionine <=> Cobalt-precorrin 7 + S-Adenosyl-L-homocysteine + CO2 (R07774, EC 2.1.1.196). Catalysed by cobalt-precorrin-6B (C15)-methyltransferase: JBW_02360.
Step 11: Cobalt-precorrin 7 => Cobalt-precorrin 8. Cobalt-precorrin 7 + S-Adenosyl-L-methionine <=> Cobalt-precorrin 8 + S-Adenosyl-L-homocysteine (R07775, EC 2.1.1.289). Catalysed by cobalt-precorrin-7 (C5)-methyltransferase: JBW_02361.
Step 12: Cobalt-precorrin 8 <=> Cobyrinate (R05814, EC 5.4.99.60). Catalysed by precorrin-8X/cobalt-precorrin-8 methylmutase: JBW_02355.
Step 13: Cobyrinate => Cob(II)yrinate a,c diamide. Cobyrinate + 2 L-Glutamine + 2 ATP + 2 H2O <=> Cob(II)yrinate a,c diamide + 2 L-Glutamate + 2 ADP + 2 Orthophosphate (R05815, EC 6.3.5.11). Catalysed by cobyrinic acid a,c-diamide synthase: JBW_02354.

Cobalamin biosynthesis, cobyrinate a,c-diamide => cobalamin (module M00122, complete in this genome):
Step 1: Cob(II)yrinate a,c diamide => Adenosyl cobyrinate a,c diamide. 2 ATP + 2 Cob(II)yrinate a,c diamide + [Reduced NADPH---hemoprotein reductase] <=> 2 Triphosphate + 2 Adenosyl cobyrinate a,c diamide + [Oxidized NADPH---hemoprotein reductase] (R12184, EC 2.5.1.17). Catalysed by cob(I)alamin adenosyltransferase: JBW_02100; cob(I)alamin adenosyltransferase: JBW_02381, JBW_03396.
Step 2: Adenosyl cobyrinate a,c diamide => Adenosyl cobyrinate hexaamide. Adenosyl cobyrinate a,c diamide + 4 L-Glutamine + 4 ATP + 4 H2O <=> Adenosyl cobyrinate hexaamide + 4 L-Glutamate + 4 Orthophosphate + 4 ADP (R05225, EC 6.3.5.10). Catalysed by adenosylcobyric acid synthase: JBW_02352.
Step 3: Adenosyl cobyrinate hexaamide => Adenosyl cobinamide. ATP + Adenosyl cobyrinate hexaamide + (R)-1-Aminopropan-2-ol <=> ADP + Orthophosphate + Adenosyl cobinamide (R07302, EC 6.3.1.10). Catalysed by adenosylcobinamide-phosphate synthase: JBW_02351.
Step 4: Adenosyl cobinamide => Adenosyl cobinamide phosphate. Adenosyl cobinamide + ATP <=> Adenosyl cobinamide phosphate + ADP (R05221, EC 2.7.1.156). Catalysed by adenosylcobinamide kinase / adenosylcobinamide-phosphate guanylyltransferase: JBW_02353. Alternatively: Adenosyl cobinamide + GTP <=> Adenosyl cobinamide phosphate + GDP (R06558, EC 2.7.1.156). Catalysed by adenosylcobinamide kinase / adenosylcobinamide-phosphate guanylyltransferase: JBW_02353.
  Alternative to steps 3-4: Adenosyl cobyrinate hexaamide => Adenosyl cobinamide phosphate. Adenosyl cobyrinate hexaamide + D-1-Aminopropan-2-ol O-phosphate + ATP <=> Adenosyl cobinamide phosphate + ADP + Orthophosphate (R06529, EC 6.3.1.10). Catalysed by adenosylcobinamide-phosphate synthase: JBW_02351.
Step 5: Adenosyl cobinamide phosphate => Adenosine-GDP-cobinamide. Adenosyl cobinamide phosphate + GTP <=> Adenosine-GDP-cobinamide + Diphosphate (R05222, EC 2.7.7.62). Catalysed by adenosylcobinamide kinase / adenosylcobinamide-phosphate guanylyltransferase: JBW_02353.
Step 6: New starting compound: Dimethylbenzimidazole => N1-(5-Phospho-alpha-D-ribosyl)-5,6-dimethylbenzimidazole. Nicotinate D-ribonucleotide + Dimethylbenzimidazole <=> Nicotinate + N1-(5-Phospho-alpha-D-ribosyl)-5,6-dimethylbenzimidazole + H+ (R04148, EC 2.4.2.21). Catalysed by nicotinate-nucleotide--dimethylbenzimidazole phosphoribosyltransferase: JBW_03310, JBW_04243, JBW_04244.
Step 7: N1-(5-Phospho-alpha-D-ribosyl)-5,6-dimethylbenzimidazole => alpha-Ribazole. N1-(5-Phospho-alpha-D-ribosyl)-5,6-dimethylbenzimidazole + H2O <=> alpha-Ribazole + Orthophosphate (R04594, EC 3.1.3.73). Catalysed by alpha-ribazole phosphatase: JBW_03311.
Step 8: Adenosine-GDP-cobinamide + alpha-Ribazole => Cobamide coenzyme. Cobamide coenzyme + GMP <=> Adenosine-GDP-cobinamide + alpha-Ribazole (R05223, EC 2.7.8.26). Catalysed by adenosylcobinamide-GDP ribazoletransferase: JBW_02350, JBW_03312.

Tetrahydrofolate biosynthesis, GTP => THF (module M00126, complete in this genome):
Step 1: GTP => Formamidopyrimidine nucleoside triphosphate. GTP + H2O <=> Formamidopyrimidine nucleoside triphosphate (R00428, EC 3.5.4.16). Catalysed by GTP cyclohydrolase IB: JBW_02367.
Step 2: Formamidopyrimidine nucleoside triphosphate => 2,5-Diaminopyrimidine nucleoside triphosphate. Formamidopyrimidine nucleoside triphosphate + H2O <=> 2,5-Diaminopyrimidine nucleoside triphosphate + Formate (R05046, EC 3.5.4.16). Catalysed by GTP cyclohydrolase IB: JBW_02367.
Step 3: 2,5-Diaminopyrimidine nucleoside triphosphate <=> 2,5-Diamino-6-(5'-triphosphoryl-3',4'-trihydroxy-2'-oxopentyl)-amino-4-oxopyrimidine (R05048, EC 3.5.4.16). Catalysed by GTP cyclohydrolase IB: JBW_02367.
Step 4: 2,5-Diamino-6-(5'-triphosphoryl-3',4'-trihydroxy-2'-oxopentyl)-amino-4-oxopyrimidine => 7,8-Dihydroneopterin 3'-triphosphate. 7,8-Dihydroneopterin 3'-triphosphate + H2O <=> 2,5-Diamino-6-(5'-triphosphoryl-3',4'-trihydroxy-2'-oxopentyl)-amino-4-oxopyrimidine (R04639, EC 3.5.4.16). Catalysed by GTP cyclohydrolase IB: JBW_02367.
Step 5: 7,8-Dihydroneopterin 3'-triphosphate => Dihydroneopterin phosphate. Reaction R04638. No gene is listed for this step.
Step 6: Dihydroneopterin phosphate => 7,8-Dihydroneopterin. Reaction R04621. No gene is listed for this step.
  Alternative to steps 5-6: 7,8-Dihydroneopterin 3'-triphosphate => 7,8-Dihydroneopterin. 7,8-Dihydroneopterin 3'-triphosphate + 3 H2O <=> 7,8-Dihydroneopterin + 3 Orthophosphate (R04620, EC 3.1.3.1). Catalysed by alkaline phosphatase: JBW_04206.
Step 7: 7,8-Dihydroneopterin => 6-(Hydroxymethyl)-7,8-dihydropterin. 7,8-Dihydroneopterin <=> Glycolaldehyde + 6-(Hydroxymethyl)-7,8-dihydropterin (R03504, EC 4.1.2.25). Catalysed by 7,8-dihydroneopterin aldolase/epimerase/oxygenase: JBW_01951.
Step 8: 6-(Hydroxymethyl)-7,8-dihydropterin => 6-Hydroxymethyl-7,8-dihydropterin diphosphate. ATP + 6-(Hydroxymethyl)-7,8-dihydropterin <=> AMP + 6-Hydroxymethyl-7,8-dihydropterin diphosphate (R03503, EC 2.7.6.3). Catalysed by 2-amino-4-hydroxy-6-hydroxymethyldihydropteridine diphosphokinase: JBW_01952.
Step 9: From the product of step 7: 6-(Hydroxymethyl)-7,8-dihydropterin => Dihydropteroate. 6-(Hydroxymethyl)-7,8-dihydropterin + 4-Aminobenzoate <=> Dihydropteroate + H2O (R03066, EC 2.5.1.15). Catalysed by dihydropteroate synthase: JBW_01950.
Step 10: From the product of step 8: 6-Hydroxymethyl-7,8-dihydropterin diphosphate => Dihydropteroate. 6-Hydroxymethyl-7,8-dihydropterin diphosphate + 4-Aminobenzoate <=> Diphosphate + Dihydropteroate (R03067, EC 2.5.1.15). Catalysed by dihydropteroate synthase: JBW_01950.
Step 11: Dihydropteroate => Dihydrofolate. ATP + Dihydropteroate + L-Glutamate <=> ADP + Orthophosphate + Dihydrofolate (R02237, EC 6.3.2.12, 6.3.2.17). Catalysed by dihydrofolate synthase / folylpolyglutamate synthase: JBW_01707.
Step 12: Dihydrofolate <=> Tetrahydrofolate. Tetrahydrofolate + NAD+ <=> Dihydrofolate + NADH + H+ (R00936, EC 1.5.1.3). Catalysed by dihydrofolate reductase: JBW_04267. Alternatively: Tetrahydrofolate + NADP+ <=> Dihydrofolate + NADPH + H+ (R00939, EC 1.5.1.3). Catalysed by dihydrofolate reductase: JBW_04267.

Pyrimidine ribonucleotide biosynthesis, UMP => UDP/UTP,CDP/CTP (module M00052, complete in this genome):
Step 1: UMP <=> UDP. ATP + UMP <=> ADP + UDP (R00158, EC 2.7.4.22). Catalysed by uridylate kinase: JBW_02000.
Step 2: UDP <=> UTP. ATP + UDP <=> ADP + UTP (R00156, EC 2.7.4.6). Catalysed by nucleoside-diphosphate kinase: JBW_02099.
Step 3: UTP => CTP. ATP + UTP + Ammonia <=> ADP + Orthophosphate + CTP (R00571, EC 6.3.4.2). Catalysed by CTP synthase: JBW_04103. Alternatively: ATP + UTP + L-Glutamine + H2O <=> ADP + Orthophosphate + CTP + L-Glutamate (R00573, EC 6.3.4.2). Catalysed by CTP synthase: JBW_04103.
Step 4: CTP <=> CDP. ATP + CDP <=> ADP + CTP (R00570, EC 2.7.4.6). Catalysed by nucleoside-diphosphate kinase: JBW_02099.

NAD biosynthesis, aspartate => quinolinate => NAD (module M00115, complete in this genome):
Step 1: L-Aspartate => Iminoaspartate. L-Aspartate + Oxygen <=> Iminoaspartate + Hydrogen peroxide (R00481, EC 1.4.3.16). Catalysed by L-aspartate oxidase: JBW_03174.
Step 2: Iminoaspartate => Quinolinate. Quinolinate + 2 H2O + Orthophosphate <=> Iminoaspartate + Glycerone phosphate (R04292, EC 2.5.1.72). Catalysed by quinolinate synthase: JBW_03175.
Step 3: Quinolinate => Nicotinate D-ribonucleotide. Nicotinate D-ribonucleotide + Diphosphate + CO2 <=> Quinolinate + 5-Phospho-alpha-D-ribose 1-diphosphate (R03348, EC 2.4.2.19). Catalysed by nicotinate-nucleotide pyrophosphorylase (carboxylating): JBW_03173.
Step 4: Nicotinate D-ribonucleotide => Deamino-NAD+. ATP + Nicotinate D-ribonucleotide <=> Diphosphate + Deamino-NAD+ (R03005, EC 2.7.7.18). Catalysed by nicotinate-nucleotide adenylyltransferase: JBW_01766.
Step 5: Deamino-NAD+ => NAD+. ATP + Deamino-NAD+ + L-Glutamine + H2O <=> AMP + Diphosphate + NAD+ + L-Glutamate (R00257, EC 6.3.5.1). Catalysed by NAD+ synthase (glutamine-hydrolysing): JBW_01936.

Pantothenate biosynthesis, valine/L-aspartate => pantothenate (module M00119, complete in this genome):
Step 1: L-Valine <=> 3-Methyl-2-oxobutanoic acid. L-Valine + 2-Oxoglutarate <=> 3-Methyl-2-oxobutanoic acid + L-Glutamate (R01214, EC 2.6.1.42). Catalysed by branched-chain amino acid aminotransferase: JBW_00931, JBW_01095, JBW_03827.
Step 2: 3-Methyl-2-oxobutanoic acid => 2-Dehydropantoate. 5,10-Methylenetetrahydrofolate + 3-Methyl-2-oxobutanoic acid + H2O <=> Tetrahydrofolate + 2-Dehydropantoate (R01226, EC 2.1.2.11). Catalysed by 3-methyl-2-oxobutanoate hydroxymethyltransferase: JBW_04187.
Step 3: 2-Dehydropantoate => (R)-Pantoate. (R)-Pantoate + NADP+ <=> 2-Dehydropantoate + NADPH + H+ (R02472, EC 1.1.1.169). Catalysed by 2-dehydropantoate 2-reductase: JBW_03783.
Step 4: New starting compound: L-Aspartate => beta-Alanine. L-Aspartate <=> beta-Alanine + CO2 (R00489, EC 4.1.1.11). Catalysed by aspartate 1-decarboxylase: JBW_04185.
Step 5: (R)-Pantoate + beta-Alanine => Pantothenate. ATP + (R)-Pantoate + beta-Alanine <=> AMP + Diphosphate + Pantothenate (R02473, EC 6.3.2.1). Catalysed by pantoate--beta-alanine ligase: JBW_04186.

Coenzyme A biosynthesis, pantothenate => CoA (module M00120, complete in this genome):
Step 1: Pantothenate => D-4'-Phosphopantothenate. ATP + Pantothenate <=> ADP + D-4'-Phosphopantothenate (R03018, EC 2.7.1.33). Catalysed by type III pantothenate kinase: JBW_03940.
Step 2: D-4'-Phosphopantothenate => (R)-4'-Phosphopantothenoyl-L-cysteine. CTP + D-4'-Phosphopantothenate + L-Cysteine <=> CMP + Diphosphate + (R)-4'-Phosphopantothenoyl-L-cysteine (R04231, EC 6.3.2.5). Catalysed by phosphopantothenoylcysteine decarboxylase / phosphopantothenate---cysteine ligase: JBW_02073.
Step 3: (R)-4'-Phosphopantothenoyl-L-cysteine => Pantetheine 4'-phosphate. (R)-4'-Phosphopantothenoyl-L-cysteine <=> Pantetheine 4'-phosphate + CO2 (R03269, EC 4.1.1.36). Catalysed by phosphopantothenoylcysteine decarboxylase / phosphopantothenate---cysteine ligase: JBW_02073.
Step 4: Pantetheine 4'-phosphate => Dephospho-CoA. ATP + Pantetheine 4'-phosphate <=> Diphosphate + Dephospho-CoA (R03035, EC 2.7.7.3). Catalysed by pantetheine-phosphate adenylyltransferase: JBW_02105.
Step 5: Dephospho-CoA => CoA. ATP + Dephospho-CoA <=> ADP + CoA (R00130, EC 2.7.1.24). Catalysed by dephospho-CoA kinase: JBW_02756.

Biotin biosynthesis, pimeloyl-ACP/CoA => biotin (module M00123, complete in this genome):
Step 1: Pimeloyl-[acyl-carrier protein] => 8-Amino-7-oxononanoate. Pimeloyl-[acyl-carrier protein] + L-Alanine <=> 8-Amino-7-oxononanoate + Acyl-carrier protein + CO2 (R10124, EC 2.3.1.47). Catalysed by 8-amino-7-oxononanoate synthase: JBW_00790, JBW_04118.
Step 2: New starting compound: Pimeloyl-CoA => 8-Amino-7-oxononanoate. Pimeloyl-CoA + L-Alanine <=> 8-Amino-7-oxononanoate + CoA + CO2 (R03210, EC 2.3.1.47). Catalysed by 8-amino-7-oxononanoate synthase: JBW_00790, JBW_04118.
Step 3: 8-Amino-7-oxononanoate => 7,8-Diaminononanoate. S-Adenosyl-L-methionine + 8-Amino-7-oxononanoate <=> S-Adenosyl-4-methylthio-2-oxobutanoate + 7,8-Diaminononanoate (R03231, EC 2.6.1.62). Catalysed by adenosylmethionine---8-amino-7-oxononanoate aminotransferase: JBW_00792, JBW_04116.
Step 4: 7,8-Diaminononanoate => Dethiobiotin. ATP + 7,8-Diaminononanoate + CO2 <=> ADP + Orthophosphate + Dethiobiotin (R03182, EC 6.3.3.3). Catalysed by dethiobiotin synthetase: JBW_00791, JBW_04117.
Step 5: Dethiobiotin => Biotin. Dethiobiotin + Sulfur donor + 2 S-Adenosyl-L-methionine + 2 e- + 2 H+ <=> Biotin + 2 L-Methionine + 2 5'-Deoxyadenosine (R01078, EC 2.8.1.6). Catalysed by biotin synthase: JBW_03021, JBW_04120, JBW_04241, JBW_04242.

Adenine ribonucleotide biosynthesis, IMP => ADP,ATP (module M00049, complete in this genome):
Step 1: IMP => N6-(1,2-Dicarboxyethyl)-AMP. GTP + IMP + L-Aspartate <=> GDP + Orthophosphate + N6-(1,2-Dicarboxyethyl)-AMP (R01135, EC 6.3.4.4). Catalysed by adenylosuccinate synthase: JBW_04720.
Step 2: N6-(1,2-Dicarboxyethyl)-AMP => AMP. N6-(1,2-Dicarboxyethyl)-AMP <=> Fumarate + AMP (R01083, EC 4.3.2.2). Catalysed by adenylosuccinate lyase: JBW_01849.
Step 3: AMP => ADP. ATP + AMP <=> 2 ADP (R00127, EC 2.7.4.3). Catalysed by adenylate kinase: JBW_03862.
Step 4: ADP => ATP. ATP + NDP <=> ADP + Nucleoside triphosphate (R00331, EC 2.7.4.6). Catalysed by nucleoside-diphosphate kinase: JBW_02099.

C1-unit interconversion, prokaryotes (module M00140, complete in this genome):
Step 1: Tetrahydrofolate => 5,10-Methylenetetrahydrofolate. 5,10-Methylenetetrahydrofolate + Glycine + H2O <=> Tetrahydrofolate + L-Serine (R00945, EC 2.1.2.1). Catalysed by glycine hydroxymethyltransferase: JBW_00540, JBW_03282.
Step 2: 5,10-Methylenetetrahydrofolate <=> 5,10-Methenyltetrahydrofolate. 5,10-Methylenetetrahydrofolate + NADP+ <=> 5,10-Methenyltetrahydrofolate + NADPH (R01220, EC 1.5.1.5). Catalysed by methylenetetrahydrofolate dehydrogenase (NADP+) / methenyltetrahydrofolate cyclohydrolase: JBW_01644.
Step 3: 5,10-Methenyltetrahydrofolate <=> 10-Formyltetrahydrofolate. 5,10-Methenyltetrahydrofolate + H2O <=> 10-Formyltetrahydrofolate + H+ (R01655, EC 3.5.4.9). Catalysed by methylenetetrahydrofolate dehydrogenase (NADP+) / methenyltetrahydrofolate cyclohydrolase: JBW_01644; methenyltetrahydrofolate cyclohydrolase: JBW_02657.
Step 4: 10-Formyltetrahydrofolate => Tetrahydrofolate. Tetrahydrofolate + Formate + ATP <=> ADP + Orthophosphate + 10-Formyltetrahydrofolate (R00943, EC 6.3.4.3). Catalysed by formate--tetrahydrofolate ligase: JBW_01645.

Lipoic acid biosynthesis, plants and bacteria, octanoyl-ACP => dihydrolipoyl-E2/H (module M00881, complete in this genome):
Step 1: Octanoyl-[acp] => [Lipoyl-carrier protein E2]-N6-octanoyl-L-lysine. Octanoyl-[acp] + Lipoyl-carrier protein E2 <=> [Lipoyl-carrier protein E2]-N6-octanoyl-L-lysine + Acyl-carrier protein (R12427, EC 2.3.1.181). Catalysed by lipoyl(octanoyl) transferase: JBW_00939.
Step 2: [Lipoyl-carrier protein E2]-N6-octanoyl-L-lysine => Enzyme N6-(dihydrolipoyl)lysine. [Lipoyl-carrier protein E2]-N6-octanoyl-L-lysine + [Fe-S] cluster scaffold protein carrying a [4Fe-4S]2+ cluster + 2 S-Adenosyl-L-methionine + 2 Reduced [2Fe-2S] ferredoxin + 8 H+ <=> Enzyme N6-(dihydrolipoyl)lysine + [Fe-S] cluster scaffold protein + 2 Hydrogen sulfide + 4 Fe2+ + 2 L-Methionine + 2 5'-Deoxyadenosine + 2 Oxidized [2Fe-2S] ferredoxin (R12423, EC 2.8.1.8). Catalysed by lipoyl synthase: JBW_00940, JBW_00960.
Step 3: From the substrate of step 1: Octanoyl-[acp] => [Glycine cleavage system H]-N6-octanoyl-L-lysine. Octanoyl-[acp] + Glycine cleavage system H <=> [Glycine cleavage system H]-N6-octanoyl-L-lysine + Acyl-carrier protein (R12428, EC 2.3.1.181). Catalysed by lipoyl(octanoyl) transferase: JBW_00939; lipoyl(octanoyl) transferase: JBW_03284.
Step 4: [Glycine cleavage system H]-N6-octanoyl-L-lysine => Dihydrolipoylprotein. [Glycine cleavage system H]-N6-octanoyl-L-lysine + [Fe-S] cluster scaffold protein carrying a [4Fe-4S]2+ cluster + 2 S-Adenosyl-L-methionine + 2 Reduced [2Fe-2S] ferredoxin + 8 H+ <=> Dihydrolipoylprotein + [Fe-S] cluster scaffold protein + 2 Hydrogen sulfide + 4 Fe2+ + 2 L-Methionine + 2 5'-Deoxyadenosine + 2 Oxidized [2Fe-2S] ferredoxin (R12424, EC 2.8.1.8). Catalysed by lipoyl synthase: JBW_00940, JBW_00960.

Heme biosynthesis, archaea, siroheme => heme (module M00847, complete in this genome):
Step 1: Siroheme => 12,18-Didecarboxysiroheme. Siroheme <=> 12,18-Didecarboxysiroheme + 2 CO2 (R12000, EC 4.1.1.111). Catalysed by siroheme decarboxylase: JBW_01636, JBW_01637.
Step 2: 12,18-Didecarboxysiroheme <=> Fe-coproporphyrin III (R12001). Catalysed by Fe-coproporphyrin III synthase: JBW_00469.
Step 3: Fe-coproporphyrin III => Heme. Fe-coproporphyrin III + 2 S-Adenosyl-L-methionine <=> Heme + 2 CO2 + 2 5'-Deoxyadenosine + 2 L-Methionine (R12002, EC 1.3.98.6). Catalysed by AdoMet-dependent heme synthase: JBW_01904.

Riboflavin biosynthesis, plants and bacteria, GTP => riboflavin/FMN/FAD (module M00125, partly present):
Step 1: GTP => 2,5-Diamino-6-(5-phospho-D-ribosylamino)pyrimidin-4(3H)-one. GTP + 4 H2O <=> Formate + 2,5-Diamino-6-(5-phospho-D-ribosylamino)pyrimidin-4(3H)-one + 2 Orthophosphate (R00425, EC 3.5.4.25). Catalysed by 3,4-dihydroxy 2-butanone 4-phosphate synthase / GTP cyclohydrolase II: JBW_02092.
Step 2: 2,5-Diamino-6-(5-phospho-D-ribosylamino)pyrimidin-4(3H)-one => 5-Amino-6-(5'-phosphoribosylamino)uracil. 2,5-Diamino-6-(5-phospho-D-ribosylamino)pyrimidin-4(3H)-one + H2O <=> 5-Amino-6-(5'-phosphoribosylamino)uracil + Ammonia (R03459, EC 3.5.4.26). Catalysed by diaminohydroxyphosphoribosylaminopyrimidine deaminase / 5-amino-6-(5-phosphoribosylamino)uracil reductase: JBW_02090.
Step 3: 5-Amino-6-(5'-phosphoribosylamino)uracil => 5-Amino-6-(5'-phospho-D-ribitylamino)uracil. 5-Amino-6-(5'-phospho-D-ribitylamino)uracil + NADP+ <=> 5-Amino-6-(5'-phosphoribosylamino)uracil + NADPH + H+ (R03458, EC 1.1.1.193). Catalysed by diaminohydroxyphosphoribosylaminopyrimidine deaminase / 5-amino-6-(5-phosphoribosylamino)uracil reductase: JBW_02090.
Step 4: 5-Amino-6-(5'-phospho-D-ribitylamino)uracil => 5-Amino-6-(1-D-ribitylamino)uracil. Reaction R07280. No gene is listed for this step.
Step 5: New starting compound: D-Ribulose 5-phosphate => L-3,4-Dihydroxybutan-2-one 4-phosphate. D-Ribulose 5-phosphate <=> L-3,4-Dihydroxybutan-2-one 4-phosphate + Formate (R07281, EC 4.1.99.12). Catalysed by 3,4-dihydroxy 2-butanone 4-phosphate synthase / GTP cyclohydrolase II: JBW_02092.
Step 6: 5-Amino-6-(1-D-ribitylamino)uracil + L-3,4-Dihydroxybutan-2-one 4-phosphate => 6,7-Dimethyl-8-(D-ribityl)lumazine. 5-Amino-6-(1-D-ribitylamino)uracil + L-3,4-Dihydroxybutan-2-one 4-phosphate <=> 6,7-Dimethyl-8-(D-ribityl)lumazine + 2 H2O + Orthophosphate (R04457, EC 2.5.1.78). Catalysed by 6,7-dimethyl-8-ribityllumazine synthase: JBW_02093.
Step 7: 6,7-Dimethyl-8-(D-ribityl)lumazine => Riboflavin. 2 6,7-Dimethyl-8-(D-ribityl)lumazine <=> Riboflavin + 5-Amino-6-(1-D-ribitylamino)uracil (R00066, EC 2.5.1.9). Catalysed by riboflavin synthase: JBW_02091.
Step 8: Riboflavin => FMN. ATP + Riboflavin <=> ADP + FMN (R00549, EC 2.7.1.26). Catalysed by riboflavin kinase / FMN adenylyltransferase: JBW_02337.
Step 9: FMN => FAD. ATP + FMN <=> Diphosphate + FAD (R00161, EC 2.7.7.2). Catalysed by riboflavin kinase / FMN adenylyltransferase: JBW_02337.

Pimeloyl-ACP biosynthesis, BioC-BioH pathway, malonyl-ACP => pimeloyl-ACP (module M00572, partly present):
Step 1: Malonyl-[acyl-carrier protein] => Malonyl-[acp] methyl ester. S-Adenosyl-L-methionine + Malonyl-[acyl-carrier protein] <=> S-Adenosyl-L-homocysteine + Malonyl-[acp] methyl ester (R09543, EC 2.1.1.197). Catalysed by malonyl-CoA O-methyltransferase: JBW_03070.
